AGORA2 Escherichia coli O127 H6 str E2348 69: Lipopolysaccharide biosynthesis
Organism: Escherichia coli O127 H6 str E2348 69
30 reactions and 22 genes.

1. 3-deoxy-D-manno-octulosonic-acid 8-phosphate synthease, reversible, EC 2.5.1.55
   D-Arabinose 5-phosphate + H2O + Phosphoenolpyruvate <=> 3-Deoxy-D-manno-octulosonate 8-phosphate + phosphate  (cytosol)
   Genes: E2348C_RS07120

2. 3-deoxy-manno-octulosonate-8-phosphatase, EC 3.1.3.45
   H2O + 3-Deoxy-D-manno-octulosonate 8-phosphate => 3-Deoxy-D-manno-2-octulosonate + phosphate  (cytosol)
   Genes: E2348C_RS18655

3. 3-deoxy-manno-octulosonate cytidylyltransferase, EC 2.7.7.38
   CTP + 3-Deoxy-D-manno-2-octulosonate => CMP-3-deoxy-D-manno-octulosonate + Diphosphate  (cytosol)
   Genes: E2348C_RS04840

4. 3-deoxy-D-manno-octulosonic acid transferase, EC 2.4.99.13
   CMP-3-deoxy-D-manno-octulosonate + KDO-lipid IV(A) <=> CMP + H+ + KDO(2)-lipid IV(A)  (cytosol)

5. Endotoxin Synthesis (lauroyl transferase), EC 2.3.1.-
   Dodecanoyl-ACP (n-C12:0ACP) + KDO(2)-lipid IV(A) => acyl carrier protein + KDO(2)-lipid IV(A) with laurate  (cytosol)
   Genes: E2348C_RS13775 or E2348C_RS10590 or E2348C_RS06115

6. Endotoxin Synthesis (myristoyl transferase), EC 2.3.1.-
   KDO(2)-lipid IV(A) with laurate + Myristoyl-ACP (n-C14:0ACP) => acyl carrier protein + KDO(2)-lipid (A)  (cytosol)

7. heptosyltransferase I (LPS core synthesis), EC 2.4.1.-
   ADP-L-glycero-D-manno-heptose + KDO(2)-lipid (A) => ADP + H+ + heptosyl-kdo2-lipidA  (cytosol)
   Genes: E2348C_RS20755

8. heptosyltransferase II (LPS core synthesis), EC 2.4.1.-
   ADP-L-glycero-D-manno-heptose + heptosyl-kdo2-lipidA => ADP + H+ + heptosyl-heptosyl-kdo2-lipidA  (cytosol)
   Genes: E2348C_RS20750

9. LPS heptose kinase I (LPS core synthesis), EC 2.7.1.166
   ATP + heptosyl-heptosyl-kdo2-lipidA => ADP + H+ + phospho-heptosyl-heptosyl-kdo2-lipidA  (cytosol)
   Genes: E2348C_RS20800

10. heptosyltransferase III (LPS core synthesis), EC 2.4.1.-
   ADP-L-glycero-D-manno-heptose + phospho-heptosyl-heptosyl-kdo2-lipidA => ADP + H+ + heptosyl-phospho-heptosyl-heptosyl-kdo2-lipidA  (cytosol)
   Genes: E2348C_RS20810

11. LPS heptose kinase II (LPS core synthesis), EC 2.7.1.167
   ATP + heptosyl-phospho-heptosyl-heptosyl-kdo2-lipidA => ADP + H+ + phospho-heptosyl-phospho-heptosyl-heptosyl-kdo2-lipidA  (cytosol)
   Genes: E2348C_RS20775

12. 3-deoxy-D-manno-octulosonic acid transferase III (LPS core biosynthesis), EC 2.4.99.12
   CMP-3-deoxy-D-manno-octulosonate + phospho-heptosyl-phospho-heptosyl-heptosyl-kdo2-lipidA => CMP + H+ + kdo-phospho-heptosyl-phospho-heptosyl-heptosyl-kdo2-lipidA  (cytosol)
   Genes: E2348C_RS20770

13. rhamnosyltransferase I (LPS core biosynthesis), EC 2.4.1.-
   dTDP-L-rhamnose + kdo-phospho-heptosyl-phospho-heptosyl-heptosyl-kdo2-lipidA => dTDP + H+ + inner core oligosaccharide lipid A (E coli)  (cytosol)

14. glucosyltransferase I (LPS core synthesis), EC 2.4.1.-
   inner core oligosaccharide lipid A (E coli) + UDPglucose => glucosyl-inner core oligosaccharide lipid A + H+ + UDP  (cytosol)
   Genes: E2348C_RS20805

15. galactosyltransferase I (LPS core synthesis), EC 2.4.1.-
   glucosyl-inner core oligosaccharide lipid A + UDPglucose => galactosyl-glucosyl-inner core oligosaccharide lipid A + H+ + UDP  (cytosol)
   Genes: E2348C_RS20790

16. glucosyltransferase II (LPS core synthesis), EC 2.4.1.-
   galactosyl-glucosyl-inner core oligosaccharide lipid A + UDPglucose => glucosyl-galactosyl-glucosyl-inner core oligosaccharide lipid A + H+ + UDP  (cytosol)

17. glucosyltransferase III (LPS core synthesis), EC 2.4.1.-
   glucosyl-galactosyl-glucosyl-inner core oligosaccharide lipid A + UDPglucose => glucosyl-glucosyl-galactosyl-glucosyl-inner core oligosaccharide lipid A + H+ + UDP  (cytosol)

18. heptosyltransferase IV (LPS core synthesis), EC 2.4.1.56
   ADP-L-glycero-D-manno-heptose + glucosyl-glucosyl-galactosyl-glucosyl-inner core oligosaccharide lipid A => ADP + core oligosaccharide lipid A + H+  (cytosol)
   Genes: E2348C_RS20765

19. 3-deoxy-D-manno-octulosonic acid transferase, EC 2.4.99.12
   CMP-3-deoxy-D-manno-octulosonate + 2,3,23-Tetrakis(beta-hydroxymyristoyl)-D-glucosaminyl-1,6-beta-D-glucosamine 1,4-bisphosphate => CMP + H+ + KDO-lipid IV(A)  (cytosol)

20. sedoheptulose 7-phosphate isomerase (reversible), EC 5.3.1.-
   Sedoheptulose 7-phosphate <=> D-Glycero-D-manno-heptose 7-phosphate  (cytosol)

21. D-glycero-D-manno-heptose 7-phosphate kinase, EC 2.7.1.167, 2.7.7.70
   ATP + D-Glycero-D-manno-heptose 7-phosphate => ADP + D-Glycero-D-manno-heptose 1,7-bisphosphate + H+  (cytosol)

22. D-glycero-D-manno-heptose 1,7-bisphosphate phosphatase, EC 3.1.3.82, 3.1.3.83
   D-Glycero-D-manno-heptose 1,7-bisphosphate + H2O => D-Glycero-D-manno-heptose 1-phosphate + phosphate  (cytosol)
   Genes: E2348C_RS01060

23. D-glycero-D-manno-hepose 1-phosphate adenyltransferase, EC 2.7.1.167, 2.7.7.70
   ATP + D-Glycero-D-manno-heptose 1-phosphate + H+ => ADP-D-glycero-D-manno-heptose + Diphosphate  (cytosol)

24. ADP-D-glycero-D-manno-heptose epimerase, EC 5.1.3.20
   ADP-D-glycero-D-manno-heptose => ADP-L-glycero-D-manno-heptose  (cytosol)
   Genes: E2348C_RS20745

25. dTDP-4-dehydrorhamnose reductase, reversible, EC 1.1.1.133
   dTDP-4-dehydro-6-deoxy-L-mannose(2-) + H+ + NADPH <=> dTDP-L-rhamnose + NADP+  (cytosol)

26. UDP-3-O-acetylglucosamine deacetylase, EC 3.5.1.108
   H2O + UDP-3-O-(3-hydroxytetradecanoyl)-N-acetylglucosamine => Acetate + UDP-3-O-(3-hydroxytetradecanoyl)-D-glucosamine  (cytosol)
   Genes: E2348C_RS00520

27. UDP-3-O-(3-hydroxymyristoyl)glucosamine acyltransferase, EC 2.3.1.191
   (R)-3-Hydroxytetradecanoyl-[acyl-carrier protein] + UDP-3-O-(3-hydroxytetradecanoyl)-D-glucosamine => acyl carrier protein + H+ + UDP-2,3-bis(3-hydroxytetradecanoyl)glucosamine  (cytosol)
   Genes: E2348C_RS00950

28. Lipid A disaccaride synthase, EC 2.4.1.182
   2,3-Bis(3-hydroxytetradecanoyl)-beta-D-glucosaminyl 1-phosphate + UDP-2,3-bis(3-hydroxytetradecanoyl)glucosamine => H+ + Lipid A Disaccharide + UDP  (cytosol)
   Genes: E2348C_RS00965

29. Tetraacyldisaccharide 4kinase, EC 2.7.1.130
   ATP + Lipid A Disaccharide => ADP + H+ + 2,3,23-Tetrakis(beta-hydroxymyristoyl)-D-glucosaminyl-1,6-beta-D-glucosamine 1,4-bisphosphate  (cytosol)
   Genes: E2348C_RS04825

30. UDP-sugar hydrolase, EC 3.6.1.45
   H2O + UDP-2,3-bis(3-hydroxytetradecanoyl)glucosamine => 2 H+ + 2,3-Bis(3-hydroxytetradecanoyl)-beta-D-glucosaminyl 1-phosphate + UMP  (cytosol)
   Genes: E2348C_RS02395

Genes: E2348C_RS20745, E2348C_RS13775, E2348C_RS10590, E2348C_RS06115, E2348C_RS20790, E2348C_RS20805, E2348C_RS01060, E2348C_RS20800, E2348C_RS20775, E2348C_RS20755, E2348C_RS20750, E2348C_RS20810, E2348C_RS20765, E2348C_RS04840, E2348C_RS18655, E2348C_RS07120, E2348C_RS00965, E2348C_RS20770, E2348C_RS04825, E2348C_RS00950, E2348C_RS00520, E2348C_RS02395